# Peptidoglycan biosynthesis - Corynebacterium pseudotuberculosis FRC41
KEGG pathway cpu00550
Organism: Corynebacterium pseudotuberculosis FRC41 (Prokaryotes > Bacteria > Actinomycetota > Corynebacterium)
Genes are placed on KEGG's reference pathway by orthology. The organism may not use every step.
Class: Metabolism > Glycan biosynthesis and metabolism

Peptidoglycan is a macromolecule made of long aminosugar strands cross-linked by short peptides. It forms the cell wall in bacteria surrounding the cytoplasmic membrane. The glycan strands are typically comprised of repeating N-acetylglucosamine (GlcNAc) and N-acetylmuramic acid (MurNAc) disaccharides. Each MurNAc is linked to a peptide of three to five amino acid residues. Disaccharide subunits are first assembled on the cytoplasmic side of the bacterial membrane on a polyisoprenoid anchor (lipid I and II). Polymerization of disaccharide subunits by transglycosylases and cross-linking of glycan strands by transpeptidases occur on the other side of the membrane. Bacterial cell wall biosynthesis inhibitors form a major class of antibiotics.

## Reactions
- UDP-N-acetyl-alpha-D-glucosamine => UDP-N-acetyl-3-(1-carboxyvinyl)-D-glucosamine. Phosphoenolpyruvate + UDP-N-acetyl-alpha-D-glucosamine <=> UDP-N-acetyl-3-(1-carboxyvinyl)-D-glucosamine + Orthophosphate (R00660, EC 2.5.1.7). Catalysed by UDP-N-acetylglucosamine 1-carboxyvinyltransferase: murA (CPFRC_08560).
- UDP-N-acetyl-3-(1-carboxyvinyl)-D-glucosamine => UDP-N-acetylmuramate. UDP-N-acetylmuramate + NAD+ <=> UDP-N-acetyl-3-(1-carboxyvinyl)-D-glucosamine + NADH + H+ (R03191, EC 1.3.1.98). Catalysed by UDP-N-acetylmuramate dehydrogenase: CPFRC_01310.
- UDP-N-acetylmuramate => UDP-N-acetylmuramoyl-L-alanine. ATP + UDP-N-acetylmuramate + L-Alanine <=> ADP + Orthophosphate + UDP-N-acetylmuramoyl-L-alanine (R03193, EC 6.3.2.8). Catalysed by UDP-N-acetylmuramate--alanine ligase: CPFRC_07020.
- UDP-N-acetylmuramoyl-L-alanine => UDP-N-acetylmuramoyl-L-alanyl-D-glutamate. ATP + UDP-N-acetylmuramoyl-L-alanine + D-Glutamate <=> ADP + Orthophosphate + UDP-N-acetylmuramoyl-L-alanyl-D-glutamate (R02783, EC 6.3.2.9). Catalysed by UDP-N-acetylmuramoylalanine--D-glutamate ligase: CPFRC_07035.
- UDP-N-acetylmuramoyl-L-alanyl-gamma-D-glutamyl-L-lysine + D-Alanyl-D-alanine => UDPMurNAc(oyl-L-Ala-D-gamma-Glu-L-Lys-D-Ala-D-Ala). ATP + UDP-N-acetylmuramoyl-L-alanyl-gamma-D-glutamyl-L-lysine + D-Alanyl-D-alanine <=> ADP + Orthophosphate + UDPMurNAc(oyl-L-Ala-D-gamma-Glu-L-Lys-D-Ala-D-Ala) (R04573, EC 6.3.2.10). Catalysed by UDP-N-acetylmuramoyl-tripeptide--D-alanyl-D-alanine ligase: murF (CPFRC_07045).
- UDPMurNAc(oyl-L-Ala-D-gamma-Glu-L-Lys-D-Ala-D-Ala) + di-trans,poly-cis-Undecaprenyl phosphate => MurAc(oyl-L-Ala-D-gamma-Glu-L-Lys-D-Ala-D-Ala)-diphospho-undecaprenol. UDPMurNAc(oyl-L-Ala-D-gamma-Glu-L-Lys-D-Ala-D-Ala) + di-trans,poly-cis-Undecaprenyl phosphate <=> UMP + MurAc(oyl-L-Ala-D-gamma-Glu-L-Lys-D-Ala-D-Ala)-diphospho-undecaprenol (R05629, EC 2.7.8.13). Catalysed by phospho-N-acetylmuramoyl-pentapeptide-transferase: CPFRC_07040.
- MurAc(oyl-L-Ala-D-gamma-Glu-L-Lys-D-Ala-D-Ala)-diphospho-undecaprenol => Undecaprenyl-diphospho-N-acetylmuramoyl-(N-acetylglucosamine)-L-alanyl-gamma-D-glutamyl-L-lysyl-D-alanyl-D-alanine. MurAc(oyl-L-Ala-D-gamma-Glu-L-Lys-D-Ala-D-Ala)-diphospho-undecaprenol + UDP-N-acetyl-alpha-D-glucosamine <=> Undecaprenyl-diphospho-N-acetylmuramoyl-(N-acetylglucosamine)-L-alanyl-gamma-D-glutamyl-L-lysyl-D-alanyl-D-alanine + UDP (R05662, EC 2.4.1.227). Catalysed by UDP-N-acetylglucosamine--N-acetylmuramyl-(pentapeptide) pyrophosphoryl-undecaprenol N-acetylglucosamine transferase: murG (CPFRC_07025).
- Undecaprenyl-diphospho-N-acetylmuramoyl-(N-acetylglucosamine)-L-alanyl-gamma-D-glutamyl-L-lysyl-D-alanyl-D-alanine => Undecaprenyl-diphospho-N-acetylmuramoyl-(N-acetylglucosamine)-L-alanyl-D-isoglutaminyl-L-lysyl-D-alanyl-D-alanine. ATP + Undecaprenyl-diphospho-N-acetylmuramoyl-(N-acetylglucosamine)-L-alanyl-gamma-D-glutamyl-L-lysyl-D-alanyl-D-alanine + Ammonia <=> ADP + Orthophosphate + Undecaprenyl-diphospho-N-acetylmuramoyl-(N-acetylglucosamine)-L-alanyl-D-isoglutaminyl-L-lysyl-D-alanyl-D-alanine (R05030, EC 6.3.5.13). Catalysed by lipid II isoglutaminyl synthase (glutamine-hydrolysing): CPFRC_00805; lipid II isoglutaminyl synthase (glutamine-hydrolysing): CPFRC_00810.
- UDP-N-acetylmuramoyl-L-alanyl-D-glutamate => UDP-N-acetylmuramoyl-L-alanyl-gamma-D-glutamyl-meso-2,6-diaminopimelate. ATP + UDP-N-acetylmuramoyl-L-alanyl-D-glutamate + meso-2,6-Diaminoheptanedioate <=> ADP + Orthophosphate + UDP-N-acetylmuramoyl-L-alanyl-gamma-D-glutamyl-meso-2,6-diaminopimelate (R02788, EC 6.3.2.13). Catalysed by UDP-N-acetylmuramoyl-L-alanyl-D-glutamate--2,6-diaminopimelate ligase: CPFRC_07050.
- UDP-N-acetylmuramoyl-L-alanyl-gamma-D-glutamyl-meso-2,6-diaminopimelate + D-Alanyl-D-alanine => UDP-N-acetylmuramoyl-L-alanyl-D-glutamyl-6-carboxy-L-lysyl-D-alanyl-D-alanine. ATP + UDP-N-acetylmuramoyl-L-alanyl-gamma-D-glutamyl-meso-2,6-diaminopimelate + D-Alanyl-D-alanine <=> ADP + Orthophosphate + UDP-N-acetylmuramoyl-L-alanyl-D-glutamyl-6-carboxy-L-lysyl-D-alanyl-D-alanine (R04617, EC 6.3.2.10). Catalysed by UDP-N-acetylmuramoyl-tripeptide--D-alanyl-D-alanine ligase: murF.
- UDP-N-acetylmuramoyl-L-alanyl-D-glutamyl-6-carboxy-L-lysyl-D-alanyl-D-alanine + di-trans,poly-cis-Undecaprenyl phosphate => Undecaprenyl-diphospho-N-acetylmuramoyl-L-alanyl-D-glutamyl-meso-2,6-diaminopimeloyl-D-alanyl-D-alanine. UDP-N-acetylmuramoyl-L-alanyl-D-glutamyl-6-carboxy-L-lysyl-D-alanyl-D-alanine + di-trans,poly-cis-Undecaprenyl phosphate <=> UMP + Undecaprenyl-diphospho-N-acetylmuramoyl-L-alanyl-D-glutamyl-meso-2,6-diaminopimeloyl-D-alanyl-D-alanine (R05630, EC 2.7.8.13). Catalysed by phospho-N-acetylmuramoyl-pentapeptide-transferase: CPFRC_07040.
- Undecaprenyl-diphospho-N-acetylmuramoyl-L-alanyl-D-glutamyl-meso-2,6-diaminopimeloyl-D-alanyl-D-alanine => Undecaprenyl-diphospho-N-acetylmuramoyl-(N-acetylglucosamine)-L-alanyl-D-glutamyl-meso-2,6-diaminopimeloyl-D-alanyl-D-alanine. Undecaprenyl-diphospho-N-acetylmuramoyl-L-alanyl-D-glutamyl-meso-2,6-diaminopimeloyl-D-alanyl-D-alanine + UDP-N-acetyl-alpha-D-glucosamine <=> Undecaprenyl-diphospho-N-acetylmuramoyl-(N-acetylglucosamine)-L-alanyl-D-glutamyl-meso-2,6-diaminopimeloyl-D-alanyl-D-alanine + UDP (R05032, EC 2.4.1.227). Catalysed by UDP-N-acetylglucosamine--N-acetylmuramyl-(pentapeptide) pyrophosphoryl-undecaprenol N-acetylglucosamine transferase: murG.
- UDP-N-acetyl-3-(1-carboxyvinyl)-D-glucosamine => UDP-N-acetylmuramate. UDP-N-acetylmuramate + NADP+ <=> UDP-N-acetyl-3-(1-carboxyvinyl)-D-glucosamine + NADPH + H+ (R03192, EC 1.3.1.98). Catalysed by UDP-N-acetylmuramate dehydrogenase: CPFRC_01310.
- D-Alanine <=> D-Alanyl-D-alanine. ATP + 2 D-Alanine <=> ADP + Orthophosphate + D-Alanyl-D-alanine (R01150, EC 6.3.2.4). Catalysed by D-alanine-D-alanine ligase: CPFRC_04600.
- trans,trans-Farnesyl diphosphate => di-trans,poly-cis-Undecaprenyl diphosphate. trans,trans-Farnesyl diphosphate + 8 Isopentenyl diphosphate <=> di-trans,poly-cis-Undecaprenyl diphosphate + 8 Diphosphate (R06447, EC 2.5.1.31). Catalysed by undecaprenyl diphosphate synthase: CPFRC_07675.
- di-trans,poly-cis-Undecaprenyl diphosphate => di-trans,poly-cis-Undecaprenyl phosphate. di-trans,poly-cis-Undecaprenyl diphosphate + H2O <=> di-trans,poly-cis-Undecaprenyl phosphate + Orthophosphate (R05627, EC 3.6.1.27). Catalysed by undecaprenyl-diphosphatase: CPFRC_05300.

## Other genes on the map
- CPFRC_00180: cell division protein FtsW [K03588; EC 2.4.99.28]
- CPFRC_07030: cell division protein [K03588; EC 2.4.99.28]
- CPFRC_07055: penicillin-binding protein 2 [K03587; EC 3.4.16.4]
- CPFRC_00175: penicillin-binding protein 2 [K05364]
- CPFRC_02355: D-alanyl-D-alanine carboxypeptidase [K07258; EC 3.4.16.4]
- dacB (CPFRC_09095): D-alanyl-D-alanine carboxypeptidase/D-alanyl-D-alanine-endopeptidase [K07259; EC 3.4.16.4, 3.4.21.-]
